Fatty Acid Metabolism in Kocuria palustris MU14 1
Subsystem of EMBL GEMs Kocuria palustris MU14 1, a genome-scale metabolic model of Kocuria palustris MU14 1. It holds 5 reactions and 1 gene.
The model file names no subsystems; reactions are grouped by the subsystem or pathway that their identifiers have in BiGG, VMH, KEGG or MetaCyc, so a group may be only a fragment of its pathway.

reaction | equation | compartment | EC | gene rule | PMID
FAO10 | ATP + 9 CoA + 7 FAD + 8 H2O + 8 NAD+ + Octadecenoate (n-C18:1) => 9 Acetyl-CoA + AMP + 7 FADH2 + 8 H+ + 8 NADH + Diphosphate | cytosol | - | - | -
Fatty acid synthase  n C140 | Dodecanoate (n-C12:0) + 3 H+ + Malonyl-CoA + 2 NADPH => CO2 + CoA + H2O + 2 NADP+ + Tetradecanoate (n-C14:0) | cytosol | 2.3.1.85 | JOE55_RS12160 | -
PLIPA1E160 | H2O + Phosphatidylethanolamine (dihexadecanoyl, n-C16:0) => 2-Acyl-sn-glycero-3-phosphoethanolamine (n-C16:0) + H+ + Hexadecanoate (n-C16:0) | cytosol | 3.1.1.32 | - | -
PLIPA1E180 | H2O + Phosphatidylethanolamine (dioctadecanoyl, n-C18:0) => 2-Acyl-sn-glycero-3-phosphoethanolamine (n-C18:0) + H+ + Octadecanoate (n-C18:0) | cytosol | 3.1.1.32 | - | -
Fatty acid oxidation (octadecanoate) | ATP + 9 CoA + 8 FAD + 8 H2O + 8 NAD+ + Octadecanoate (n-C18:0) => 9 Acetyl-CoA + AMP + 8 FADH2 + 8 H+ + 8 NADH + Diphosphate | cytosol | - | - | -